Reactions with no subsystem in an organism or community that the file does not name
Subsystem of SRR9220721.asm1 (Gibbons-Lab/2021_microbiome_course_data), a genome-scale metabolic model of an organism or community that the file does not name. It holds 55 reactions and 49 genes.

1. Aryl alcohol dehydrogenase (AALDH)
   NADH + Phenylacetaldehyde <-> NAD+ + Phenylethyl alcohol  (cytosol)
   Genes: k141_27_16

2. Acyl-CoA dehydrogenase (decanoyl-CoA) (ACOAD4), EC 1.3.99.3
   Decanoyl-CoA (n-C10:0CoA) + NAD+ -> Trans-Dec-2-enoyl-CoA + H+ + NADH  (cytosol)
   Genes: k141_106_6
   MetaNetX MNXR95311

3. Acyl-CoA dehydrogenase (dodecanoyl-CoA) (ACOAD5)
   Dodecanoyl-CoA (n-C12:0CoA) + NAD+ -> Trans-Dodec-2-enoyl-CoA + H+ + NADH  (cytosol)
   Genes: k141_106_6
   Rhea 45408, 45409; MetaNetX MNXR95313

4. Aconitase I (ACONTa_1)
   Citrate <-> Cis-Aconitate + H2O  (cytosol)
   Genes: k141_186_231

5. Aconitase II (ACONTb_1)
   Cis-Aconitate + H2O <-> Isocitrate  (cytosol)
   Genes: k141_186_231

6. Phosphoadenylyl selenate reductase  thioredoxin (ADSELR)
   3'-Phosphoadenylylselenate + Reduced thioredoxin -> 2 H+ + Adenosine 3',5'-bisphosphate + Selenite + Oxidized thioredoxin  (cytosol)
   Genes: k141_164_14 or k141_29_6 or k141_80_15

7. Phosphoribosylaminoimidazole carboxylase (AIRCra)
   5-amino-1-(5-phospho-D-ribosyl)imidazole + ATP + CO2 + H2O -> 5-Carboxyamino-1-(5-phospho-D-ribosyl)imidazole + ADP + 2 H+ + Phosphate  (cytosol)
   Genes: k141_102_11

8. Phosphoribosylaminoimidazole carboxymutase (AIRCrb)
   5-Carboxyamino-1-(5-phospho-D-ribosyl)imidazole -> 5-amino-1-(5-phospho-D-ribosyl)imidazole-4-carboxylate  (cytosol)
   Genes: k141_102_12

9. Anthranilate synthase (NH3) (ANSN)
   Chorismate + Ammonia -> Anthranilate + H2O + Pyruvate  (cytosol)
   Genes: k141_28_11 and k141_43_191

10. Pyruvate acetaldehydetransferase (decarboxylating) (ACLSa_1)
   2 H+ + Pyruvate + Thiamine diphosphate -> 2-(alpha-Hydroxyethyl)thiamine diphosphate + CO2  (cytosol)
   Genes: k141_160_116 and k141_186_194 and k141_80_4

11. 2-aceto-2-hydroxybutanoate synthase (ACHBS2)
   2-(alpha-Hydroxyethyl)thiamine diphosphate + 2-Oxobutanoate -> (S)-2-Aceto-2-hydroxybutanoate + H+ + Thiamine diphosphate  (cytosol)
   Genes: k141_160_116 and k141_186_194 and k141_80_4

12. PDC
   2-(alpha-Hydroxyethyl)thiamine diphosphate <-> Acetaldehyde + Thiamine diphosphate  (cytosol)

13. Biomass reaction (Growth)
   0.000223 10-Formyltetrahydrofolate + 0.513689 L-Alanine + 0.000223 S-Adenosyl-L-methionine + 0.295792 L-Arginine + 0.241055 L-Asparagine + 0.241055 L-Aspartate + 54.1248 ATP + 0.005205 Calcium + 0.005205 Chloride + 0.000576 CoA + 0.0001 Co2+ + 0.133508 CTP + 0.000709 Copper + 0.09158 L-Cysteine + 0.026166 DATP + 0.027017 DCTP + 0.027017 DGTP + 0.026166 DTTP + 0.000223 FAD + 0.006715 Fe2+ + 0.007808 Iron (Fe3+) + 0.26316 L-Glutamine + 0.26316 L-Glutamate + 0.612638 Glycine + 0.215096 GTP + 48.6015 H2O + 0.094738 L-Histidine + 0.290529 L-Isoleucine + 0.195193 Potassium + 0.450531 L-Leucine + 0.343161 L-Lysine + 0.153686 L-Methionine + 0.008675 Magnesium + 0.000223 5,10-Methylenetetrahydrofolate + 0.000691 Manganese + 0.0001 Menaquinol 8 + 0.001831 NAD+ + 0.000447 NADP+ + 0.185265 L-Phenylalanine + 0.221055 L-Proline + 0.000223 Pyridoxal 5'-phosphate + 0.000223 Riboflavin C17H20N4O6 + 0.215792 L-Serine + 0.004338 Sulfate + 0.000223 5,6,7,8-Tetrahydrofolate + 0.000223 Thiamine diphosphate + 0.253687 L-Threonine + 0.056843 L-Tryptophan + 0.137896 L-Tyrosine + 0.1 Undecaprenyl-diphospho-N-acetylmuramoyl-(N-acetylglucosamine)-L-ala-D-glu-meso-2,6-diaminopimeloyl-D-ala-D-ala + 0.144104 UTP + 0.423162 L-Valine + 0.000341 Zinc -> 53.95 ADP + 53.95 H+ + 53.9457 Phosphate + 0.773903 Diphosphate  (cytosol)

14. Acetolactate synthase (ACLSb_1)
   2-(alpha-Hydroxyethyl)thiamine diphosphate + Pyruvate -> (S)-2-Acetolactate + H+ + Thiamine diphosphate  (cytosol)
   Genes: k141_160_116 and k141_186_194 and k141_80_4

15. L-alanine dehydrogenase (ALAD_L2)
   2 H+ + NADH + Ammonia + Pyruvate -> L-Alanine + H2O + NAD+  (cytosol)
   Genes: k141_16_9

16. L-asparaginase (ASNN_1)
   L-Asparagine + H2O -> L-Aspartate + H+ + Ammonia  (cytosol)
   Genes: k141_40_72

17. L-aspartate oxidase (deaminating; oxaloacetate) (ASPO5_2)
   L-Aspartate + H2O + O2 -> Hydrogen peroxide + H+ + Ammonia + Oxaloacetate  (cytosol)
   Genes: k141_2_126

18. Catalase  periplasm (CATpp)
   2 Hydrogen peroxide -> 2 H2O + O2  (periplasm)
   Genes: k141_149_267

19. Carbamate kinase (CBMK4)
   ATP + CO2 + Ammonia -> ADP + Carbamoyl phosphate + H+  (cytosol)
   Genes: k141_102_10

20. CTP synthase (NH3) (CTPS1_2)
   ATP + Ammonia + UTP -> ADP + CTP + H+ + Phosphate  (cytosol)
   Genes: k141_202_216

21. Cyanate aminohydrolase (CYNTAH_1)
   Cyanate + 2 H+ + Bicarbonate -> 2 CO2 + Ammonia  (cytosol)
   Genes: k141_120_59

22. Dihydromonapterin reductase (DHMPTRx)
   Dihydromonapterin + H+ + NADH -> NAD+ + Tetrahydromonapterin  (cytosol)
   Genes: k141_66_16

23. Diaminohydroxyphosphoribosylaminopyrimidine deaminase (DHPPDA_2)
   2 5 Diamino 6 hydroxy 4 5 phosphoribosylamino pyrimidine + H2O -> 5-Amino-6-(5'-phosphoribosylamino)uracil + Ammonia  (cytosol)
   Genes: k141_120_126

24. FGFT
   N2-Formyl-N1-(5-phospho-D-ribosyl)glycinamide + 2 H+ + 5,6,7,8-Tetrahydrofolate -> N1-(5-Phospho-D-ribosyl)glycinamide + H2O + 5,10-Methenyltetrahydrofolate  (cytosol)
   Genes: k141_149_149 or k141_160_8

25. Flavodoxin reductase (NADPH) (FLDR), EC 1.19.1.1
   Flavodoxin (oxidized) - obsolete + H+ + NADPH -> Flavodoxin (reduced) - obsolete + NADP+  (cytosol)
   Genes: (k141_128_91 and k141_202_90) or (k141_128_91 and k141_38_117)
   KEGG R11485; MetaNetX MNXR99598

26. Carboxylic acid dissociation (H2CO3D2)
   H+ + Bicarbonate <-> Carbonic acid  (cytosol)
   Genes: none (spontaneous)
   MetaNetX MNXR138494

27. Histidinol dehydrogenase (HISTDa_1)
   L-Histidinol + NAD+ -> 2 H+ + L-Histidinal + NADH  (cytosol)
   Genes: k141_170_11

28. Histidinal dehydrogenase (HISTDb_1)
   H2O + L-Histidinal + NAD+ -> H+ + L-Histidine + NADH  (cytosol)
   Genes: k141_170_11

29. Hydroxymethylbilane synthase (HMBS_1)
   H2O + 4 Porphobilinogen -> 4 H+ + Hydroxymethylbilane + 4 Ammonia  (cytosol)
   Genes: k141_80_35

30. Malolactic enzyme (MALLAC)
   H+ + L-Malate -> CO2 + L-Lactate  (cytosol)
   Genes: k141_27_15

31. 2C-methyl-D-erythritol 2,4 cyclodiphosphate dehydratase (FRDX) (MECDPDH3_syn)
   2-C-methyl-D-erythritol 2,4-cyclodiphosphate + 2 Reduced ferredoxin + H+ -> 2 Oxidized ferredoxin + 1-hydroxy-2-methyl-2-(E)-butenyl 4-diphosphate + H2O  (cytosol)
   Genes: k141_2_67

32. NADH peroxidase (NADHPO), EC 1.11.1.1
   Hydrogen peroxide + H+ + NADH -> 2 H2O + NAD+  (cytosol)
   Genes: k141_202_289 or (k141_187_25 and k141_187_26)
   Rhea 18509, 18510; KEGG R00090; MetaNetX MNXR101879

33. NADH oxidase (NOX), EC 1.6.3.1, 1.6.3.3
   H+ + NADH + O2 -> Hydrogen peroxide + NAD+  (cytosol)
   Genes: k141_187_26 or k141_202_289
   Rhea 11264, 11265; KEGG R07171; MetaNetX MNXR102010

34. Phosphonate hydrogenase (periplasm) (PPTHpp)
   H2O + Phosphonate -> Hydrogen + Phosphate  (periplasm)
   Genes: k141_120_95
   Rhea 29451, 29452; MetaNetX MNXR103149

35. Prenyl transferase (PREN)
   Farnesyl diphosphate + 4 Isopentenyl diphosphate -> All-trans-Heptaprenyl diphosphate + 4 Diphosphate  (cytosol)
   Genes: k141_122_170

36. L-threonine deaminase (THRD_L_1)
   L-Threonine -> 2-Oxobutanoate + H+ + Ammonia  (cytosol)
   Genes: k141_80_8

37. Thymidine kinase GTPThymidine (TMDK2)
   GTP + Thymidine -> DTMP + GDP + H+  (cytosol)
   Genes: k141_96_7

38. Tryptophan synthase (TRPS3_1)
   C'-(3-Indolyl)-glycerol 3-phosphate -> Glyceraldehyde 3-phosphate + Indole  (cytosol)
   Genes: k141_28_7 and k141_28_8

39. Tryptophan synthase (TRPS2_1)
   Indole + L-Serine <-> H2O + L-Tryptophan  (cytosol)
   Genes: k141_28_7 and k141_28_8

40. Aromatic amino acid aminotransferase phenylalanine (araphe3)
   Indolepyruvate + L-Phenylalanine <-> Phenylpyruvate + L-Tryptophan  (cytosol)
   Genes: k141_187_20

41. Aromatic amino acid aminotransferase phenylalanine (araphe1)
   4-Methyl-2-oxopentanoate + L-Phenylalanine <-> L-Leucine + Phenylpyruvate  (cytosol)
   Genes: k141_187_20

42. Aromatic amino acid aminotransferase tryptophan (aratry1)
   4-Methyl-2-oxopentanoate + L-Tryptophan <-> Indolepyruvate + L-Leucine  (cytosol)
   Genes: k141_187_20

43. Aromatic amino acid aminotransferase tryptophan (aratry2)
   (S)-3-Methyl-2-oxopentanoate + L-Tryptophan <-> L-Isoleucine + Indolepyruvate  (cytosol)
   Genes: k141_187_20

44. Aromatic amino acid aminotransferase phenylalanine (araphe2)
   (S)-3-Methyl-2-oxopentanoate + L-Phenylalanine <-> L-Isoleucine + Phenylpyruvate  (cytosol)
   Genes: k141_187_20

45. Aromatic amino acid aminotransferase tyrosine (aratyr2)
   (S)-3-Methyl-2-oxopentanoate + L-Tyrosine <-> 3-(4-Hydroxyphenyl)pyruvate + L-Isoleucine  (cytosol)
   Genes: k141_187_20

46. Aromatic amino acid aminotransferase tyrosine (aratyr1)
   4-Methyl-2-oxopentanoate + L-Tyrosine <-> 3-(4-Hydroxyphenyl)pyruvate + L-Leucine  (cytosol)
   Genes: k141_187_20

47. Aromatic amino acid aminotransferase tyrosine (aratyr3)
   Phenylpyruvate + L-Tyrosine <-> 3-(4-Hydroxyphenyl)pyruvate + L-Phenylalanine  (cytosol)
   Genes: k141_187_20

48. Aromatic amino acid aminotransferase tyrosine (aratyr4)
   Indolepyruvate + L-Tyrosine <-> 3-(4-Hydroxyphenyl)pyruvate + L-Tryptophan  (cytosol)
   Genes: k141_187_20

49. Phosphoadenylyl selenate reductase  glutaredoxin (ADSELR2)
   3'-Phosphoadenylylselenate + Glutaredoxin (reduced) -> Glutaredoxin (oxidized) + 2 H+ + Adenosine 3',5'-bisphosphate + Selenite  (cytosol)
   Genes: k141_94_44

50. Glutaredoxin reductase (GRXR), EC 1.8.4.2
   Glutaredoxin (oxidized) + 2 Reduced glutathione -> Glutaredoxin (reduced) + Oxidized glutathione  (cytosol)
   Genes: k141_149_344 or k141_190_22 or k141_40_49 or k141_94_44
   MetaNetX MNXR100431

51. Glutamine synthetase (GLNS_1)
   ATP + L-Glutamate + Ammonia -> ADP + L-Glutamine + Phosphate  (cytosol)
   Genes: k141_201_4

52. Glutaminase (GLUN_1)
   L-Glutamine + H2O -> L-Glutamate + H+ + Ammonia  (cytosol)
   Genes: k141_99_23

53. Glutamyl tRNA synthetase (GLUTRS_2)
   ATP + L-Glutamate + TRNA (Glu) -> AMP + L-Glutamyl-tRNA(Glu) + Diphosphate  (cytosol)
   Genes: k141_160_93

54. Glycine oxidoreductase (NADH) (GOR1)
   Glyoxylate + 2 H+ + NADH + Ammonia -> Glycine + H2O + NAD+  (cytosol)
   Genes: k141_16_9

55. Glycine oxidase (GOX)
   Glycine + H2O + O2 -> Glyoxylate + Hydrogen peroxide + H+ + Ammonia  (cytosol)
   Genes: k141_172_17